One subsystem of Lactobacillus plantarum strain LZ227 (Tjmoutinho/Lactobacillus), a genome-scale metabolic model of Lactiplantibacillus plantarum: 9 reactions and 19 genes.
The model file names no subsystems; reactions are grouped by the subsystem or pathway that their identifiers have in BiGG, VMH, KEGG or MetaCyc, so a group may be only a fragment of its pathway.

1. (R)-Lactate:ferricytochrome-c 2-oxidoreductase, EC 1.1.2.4
   2 Cytochrome c3+ + D-Lactate ⇌ Pyruvate + 2 H+ + 2 Cytochrome c2+  (cytosol)
   Genes: 1590_._266_._peg_._1744 or 1590_._266_._peg_._732

2. Pyruvate:oxygen 2-oxidoreductase (phosphorylating), EC 1.2.3.3
   O2 + Phosphate + Pyruvate + H+ → CO2 + H2O2 + Acetylphosphate  (cytosol)
   Genes: 1590_._266_._peg_._168 or 1590_._266_._peg_._1762 or 1590_._266_._peg_._1764 or 1590_._266_._peg_._2492 or 1590_._266_._peg_._2494

3. ATP:pyruvate,water phosphotransferase, EC 2.7.9.2
   H2O + ATP + Pyruvate → Phosphate + AMP + Phosphoenolpyruvate + 3 H+  (cytosol)
   Genes: 1590_._266_._peg_._869

4. (R)-Lactate:NAD+ oxidoreductase, EC 1.1.1.28
   NAD + D-Lactate ⇌ NADH + Pyruvate + H+  (cytosol)
   Genes: (1590_._266_._peg_._1744 or 1590_._266_._peg_._732) or (1590_._266_._peg_._1744 or 1590_._266_._peg_._732)

5. (S)-Lactate:ferricytochrome-c 2-oxidoreductase, EC 1.1.2.3
   2 Cytochrome c3+ + L-Lactate ⇌ Pyruvate + 2 H+ + 2 Cytochrome c2+  (cytosol)
   Genes: 1590_._266_._peg_._1419 or 1590_._266_._peg_._1523 or 1590_._266_._peg_._1984 or 1590_._266_._peg_._2128 or 1590_._266_._peg_._3381 or 1590_._266_._peg_._408

6. Acetyl-CoA:formate C-acetyltransferase, EC 2.3.1.54
   Acetyl-CoA + Formate ⇌ CoA + Pyruvate  (cytosol)
   Genes: 1590_._266_._peg_._2706 or 1590_._266_._peg_._2705

7. oxaloacetate carboxy-lyase (pyruvate-forming), EC 1.1.1.38, 1.1.1.40, 4.1.1.112
   Oxaloacetate + H+ → CO2 + Pyruvate  (cytosol)
   Genes: 1590_._266_._peg_._1025

8. (S)-malate:NAD+ oxidoreductase (decarboxylating), EC 1.1.1.38, 1.1.1.39
   NAD + L-Malate → NADH + CO2 + Pyruvate  (cytosol)
   Genes: 1590_._266_._peg_._1500

9. (S)-Malate:NADP+ oxidoreductase(oxaloacetate-decarboxylating), EC 1.1.1.40
   NADP + L-Malate → NADPH + CO2 + Pyruvate  (cytosol)
   Genes: 1590_._266_._peg_._1520

Subsystem: Pyruvate metabolism